One subsystem of 2702.167 (emmamglass/bacterialvaginosis_interactions), a genome-scale metabolic model of Gardnerella vaginalis: 33 reactions and 6 genes.
The model file names no subsystems; reactions are grouped by the subsystem or pathway that their identifiers have in BiGG, VMH, KEGG or MetaCyc, so a group may be only a fragment of its pathway.
The model names genes by KEGG entries, such as gvg:HMPREF0421_20805. These are probably homologs, not this organism's own genes.

- Palmitate + ATP + CoA → Palmitoyl-CoA + PPi + AMP + H+ in the cytosol. Acyl-Coenzyme A Ligase (EC 6.2.1.3), encoded by gvg:HMPREF0421_20805 or gvh:HMPREF9231_0834 or gva:HMPREF0424_0860 or gvg:HMPREF0421_20952.
- D-3-Hydroxydodecanoyl-[acp] + NADP ⇌ 3-oxododecanoyl-acp + NADPH in the cytosol. 3-Oxo-Dodecanoyl-[Acyl-Carrier Protein] Reductase (EC 1.1.1.100, 2.3.1.85, 2.3.1.86), encoded by gvg:HMPREF0421_21228.
- Decanoyl-ACP + Malonyl-acyl-carrierprotein- ⇌ CO2 + 3-oxododecanoyl-acp + ACP in the cytosol. 3-oxo-dodecanoyl-[acyl-carrier protein] synthase (EC 2.3.1.179, 2.3.1.180, 2.3.1.41), encoded by gvg:HMPREF0421_21228.
- Myristoyl-ACP + Malonyl-acyl-carrierprotein- ⇌ 3-oxohexadecanoyl-acp + ACP + CO2 in the cytosol. 3-oxoacyl-[acyl-carrier-protein] synthase (EC 2.3.1.179, 2.3.1.180, 2.3.1.41), encoded by gvg:HMPREF0421_21228.
- R-3-hydroxypalmitoyl-acyl-carrierprotein- + NADP + 2 H+ ⇌ NADPH + 3-oxohexadecanoyl-acp in the cytosol. (3R)-3-Hydroxypalmitoyl-[acyl-carrier-protein]:NADP+ oxidoreductase (EC 1.1.1.100, 2.3.1.85, 2.3.1.86), encoded by gvg:HMPREF0421_21228.
- Acetyl-ACP + Malonyl-acyl-carrierprotein- ⇌ Acetoacetyl-ACP + CO2 + ACP in the cytosol. Acetoacetyl-[Acyl-Carrier Protein] Synthase (EC 2.3.1.179, 2.3.1.180, 2.3.1.41), encoded by gvg:HMPREF0421_21228.
- (R)-3-Hydroxybutanoyl-[acyl-carrier protein] + NADP ⇌ NADPH + Acetoacetyl-ACP in the cytosol. (3R)-3-Hydroxybutanoyl-[acyl-carrier protein]:NADP+ oxidoreductase (EC 1.1.1.100, 2.3.1.85, 2.3.1.86), encoded by gvg:HMPREF0421_21228.
- hexadecanoyl-acp + H+ + Malonyl-acyl-carrierprotein- ⇌ 3-Oxostearoyl-[acp] + CO2 + ACP in the cytosol. 3-Oxoacyl-[Acyl-Carrier-Protein] Synthase Homolog (EC 2.3.1.-, 2.3.1.179, 2.3.1.41), encoded by gvg:HMPREF0421_21228.
- Dodecanoyl-ACP + Malonyl-acyl-carrierprotein- ⇌ CO2 + 3-oxotetradecanoyl-acp + ACP in the cytosol. Beta-Ketoacyl-Acp Synthetase (EC 2.3.1.179, 2.3.1.180, 2.3.1.41), encoded by gvg:HMPREF0421_21228.
- HMA + NADP ⇌ 3-oxotetradecanoyl-acp + NADPH in the cytosol. 3-Oxo-Meristoyl-[Acyl-Carrier Protein] Reductase (EC 1.1.1.100, 2.3.1.85, 2.3.1.86), encoded by gvg:HMPREF0421_21228.
- Malonyl-CoA + H+ + ACP ⇌ CoA + Malonyl-acyl-carrierprotein- in the cytosol. FabD (EC 2.3.1.39, 2.3.1.85, 2.3.1.86), encoded by gvg:HMPREF0421_21228.
- Octanoyl-ACP + Malonyl-acyl-carrierprotein- ⇌ 3-oxodecanoyl-acp + CO2 + ACP in the cytosol. 3-oxo-decanoyl-[acyl-carrier protein] synthase (EC 2.3.1.179, 2.3.1.180, 2.3.1.41), encoded by gvg:HMPREF0421_21228.
- (R)-3-Hydroxydecanoyl-[acyl-carrier protein] + NADP ⇌ NADPH + H+ + 3-oxodecanoyl-acp in the cytosol. (3R)-3-Hydroxydecanoyl-[acyl-carrier-protein]:NADP+ oxidoreductase (EC 1.1.1.100, 2.3.1.85, 2.3.1.86), encoded by gvg:HMPREF0421_21228.
- Acetyl-CoA + ACP ⇌ CoA + Acetyl-ACP in the cytosol. 3-oxoacyl-[acyl-carrier-protein] synthase III, beta-ketoacyl-ACP synthase III / 3-ketoacyl-acyl carrier protein synthase III (KAS III) (EC 2.3.1.179, 2.3.1.180, 2.3.1.38), encoded by gvg:HMPREF0421_21228.
- Butyryl-ACP + Malonyl-acyl-carrierprotein- ⇌ 3-Oxohexanoyl-[acp] + CO2 + ACP in the cytosol. 3-oxo-hexanoyl-[acyl-carrier protein] synthase (EC 2.3.1.179, 2.3.1.180, 2.3.1.41), encoded by gvg:HMPREF0421_21228.
- NADP + D-3-Hydroxyhexanoyl-[acp] ⇌ NADPH + 3-Oxohexanoyl-[acp] in the cytosol. 3-Hydroxyhexanoyl-[Acyl-Carrier Protein] Reductase (EC 1.1.1.100, 2.3.1.85, 2.3.1.86), encoded by gvg:HMPREF0421_21228.
- H+ + Hexanoyl-ACP + Malonyl-acyl-carrierprotein- ⇌ CO2 + 3-oxooctanoyl-acp + ACP in the cytosol. 3-oxo-octanoyl-[acyl-carrier protein] synthase (EC 2.3.1.179, 2.3.1.180, 2.3.1.41), encoded by gvg:HMPREF0421_21228.
- (R)-3-Hydroxyoctanoyl-[acyl-carrier protein] + NADP ⇌ 3-oxooctanoyl-acp + NADPH + H+ in the cytosol. (3R)-3-Hydroxyoctanoyl-[acyl-carrier-protein]:NADP+ oxidoreductase (EC 1.1.1.100, 2.3.1.85, 2.3.1.86), encoded by gvg:HMPREF0421_21228.
- Dodecanoyl-ACP + NAD ⇌ (2E)-Dodecenoyl-[acp] + NADH + 2 H+ in the cytosol. Trans Dodec-2-Enoyl-[Acp] Reductase (EC 1.3.1.9, 2.3.1.86), encoded by gvg:HMPREF0421_21228.
- D-3-Hydroxydodecanoyl-[acp] ⇌ H2O + (2E)-Dodecenoyl-[acp] in the cytosol. Fatty-Acid Synthase (EC 2.3.1.85, 2.3.1.86, 4.2.1.58), encoded by gvg:HMPREF0421_21228.
- Decanoyl-ACP + NAD ⇌ (2E)-Decenoyl-[acp] + NADH + 2 H+ in the cytosol. 2enoyl-acp reductase (c10:0) (EC 1.3.1.9, 2.3.1.86), encoded by gvg:HMPREF0421_21228.
- (R)-3-Hydroxydecanoyl-[acyl-carrier protein] ⇌ H2O + H+ + (2E)-Decenoyl-[acp] in the cytosol. Fatty-Acid Synthase (EC 2.3.1.85, 2.3.1.86, 4.2.1.58), encoded by gvg:HMPREF0421_21228.
- (R)-3-Hydroxyoctanoyl-[acyl-carrier protein] ⇌ (2E)-Octenoyl-[acp] + H2O in the cytosol. Fatty-Acid Synthase (EC 2.3.1.85, 2.3.1.86, 4.2.1.58), encoded by gvg:HMPREF0421_21228.
- Octanoyl-ACP + NAD ⇌ NADH + H+ + (2E)-Octenoyl-[acp] in the cytosol. Trans Oct-2-Enoyl-[Acp] Reductase (EC 1.3.1.9, 2.3.1.86), encoded by gvg:HMPREF0421_21228.
- HMA ⇌ (2E)-Tetradecenoyl-[acp] + H2O in the cytosol. Fatty-Acid Synthase (EC 2.3.1.85, 2.3.1.86, 4.2.1.59), encoded by gvg:HMPREF0421_21228.
- NAD + Myristoyl-ACP ⇌ NADH + 2 H+ + (2E)-Tetradecenoyl-[acp] in the cytosol. C-acyltransferase(decarboxylating, oxoacyl- and enoyl-reducing) (EC 1.3.1.9, 2.3.1.86), encoded by gvg:HMPREF0421_21228.
- NAD + hexadecanoyl-acp ⇌ (2E)-Hexadecenoyl-[acp] + NADH + H+ in the cytosol. 2enoyl-acp reductase (c16:0) (EC 1.3.1.9, 2.3.1.86), encoded by gvg:HMPREF0421_21228.
- 2 H+ + R-3-hydroxypalmitoyl-acyl-carrierprotein- ⇌ H2O + (2E)-Hexadecenoyl-[acp] in the cytosol. Fatty-Acid Synthase (EC 2.3.1.85, 2.3.1.86, 4.2.1.61), encoded by gvg:HMPREF0421_21228.
- Hexanoyl-ACP + NAD ⇌ (2E)-Hexenoyl-[acp] + NADH + H+ in the cytosol. Trans Hex-2-Enoyl-[Acp]-Reductase (EC 1.3.1.9, 2.3.1.86), encoded by gvg:HMPREF0421_21228.
- D-3-Hydroxyhexanoyl-[acp] ⇌ H2O + (2E)-Hexenoyl-[acp] in the cytosol. Fatty-Acid Synthase (EC 2.3.1.85, 2.3.1.86, 4.2.1.58), encoded by gvg:HMPREF0421_21228.
- Butyryl-ACP + NAD ⇌ But-2-enoyl-[acyl-carrier protein] + NADH + 2 H+ in the cytosol. 2enoyl-acp reductase (c4:0) (EC 1.3.1.9, 2.3.1.86), encoded by gvg:HMPREF0421_21228.
- (R)-3-Hydroxybutanoyl-[acyl-carrier protein] ⇌ H2O + But-2-enoyl-[acyl-carrier protein] in the cytosol. Crotonoyl-[Acyl-Carrier-Protein] Hydratase (EC 4.2.1.58), encoded by gvg:HMPREF0421_21228.
- ATP + Acetyl-CoA + H2CO3 → ADP + Phosphate + H+ + Malonyl-CoA in the cytosol. ACCOACr (EC 6.4.1.2), encoded by gvg:HMPREF0421_21230.

Genes: gvg:HMPREF0421_20805, gvh:HMPREF9231_0834, gva:HMPREF0424_0860, gvg:HMPREF0421_20952, gvg:HMPREF0421_21228, gvg:HMPREF0421_21230

Subsystem: Fatty acid biosynthesis